Lactobacillus coryniformis subsp. coryniformis KCTC 3167 = DSM 20001 (Tjmoutinho/Lactobacillus): Pantothenate and CoA biosynthesis
Organism: Loigolactobacillus coryniformis subsp. coryniformis KCTC 3167 = DSM 20001
13 reactions and 9 genes.
The model file names no subsystems; reactions are grouped by the subsystem or pathway that their identifiers have in BiGG, VMH, KEGG or MetaCyc, so a group may be only a fragment of its pathway.

reaction | equation | compartment | EC | gene rule | PMID
rxn06023_c: CoA:apo-[acyl-carrier-protein] pantetheinephosphotransferase | CoA + apo-ACP ⇌ Adenosine 3-5-bisphosphate + ACP | cytosol | 2.7.8.-, 2.7.8.7 | 913848_._7_._peg_._179 | -
rxn12510_c: ATP:pantothenate 4'-phosphotransferase | ATP + PAN ⇌ ADP + H+ + 4-phosphopantothenate | cytosol | 2.7.1.33 | 913848_._7_._peg_._993 or 913848_._7_._peg_._993 | -
rxn09177_c: (R)-4'-Phosphopantothenate:L-cysteine ligase | CTP + L-Cysteine + 4-phosphopantothenate → PPi + CMP + 2 H+ + (R)-4'-Phosphopantothenoyl-L-cysteine | cytosol | 6.3.2.5 | 913848_._7_._peg_._1715 | -
rxn03047_c: ATP:pantothenate 4'-phosphotransferase | ATP + N-Pantothenoylcysteine ⇌ ADP + H+ + (R)-4'-Phosphopantothenoyl-L-cysteine | cytosol | 2.7.1.33 | 913848_._7_._peg_._993 | -
rxn02341_c: N-[(R)-4'-Phosphopantothenoyl]-L-cysteine carboxy-lyase | H+ + (R)-4'-Phosphopantothenoyl-L-cysteine → CO2 + Phosphopantetheine | cytosol | 4.1.1.36 | 913848_._7_._peg_._1715 and 913848_._7_._peg_._1715 | -
rxn02175_c: ATP:pantetheine-4'-phosphate adenylyltransferase | ATP + Phosphopantetheine ⇌ PPi + Dephospho-CoA | cytosol | 2.7.7.3 | 913848_._7_._peg_._1312 | -
rxn00100_c: ATP:dephospho-CoA 3'-phosphotransferase | ATP + Dephospho-CoA → ADP + CoA + H+ | cytosol | 2.7.1.24 | 913848_._7_._peg_._1796 | -
rxn02128_c: ATP:pantothenate 4'-phosphotransferase | ATP + Pantetheine ⇌ ADP + H+ + Phosphopantetheine | cytosol | 2.7.1.33, 2.7.1.34 | 913848_._7_._peg_._993 | -
rxn12512_c: (R)-4'-Phosphopantothenate:L-cysteine ligase | ATP + L-Cysteine + 4-phosphopantothenate → PPi + AMP + 2 H+ + (R)-4'-Phosphopantothenoyl-L-cysteine | cytosol | 6.3.2.5, 6.3.2.51 | 913848_._7_._peg_._1715 | -
rxn01790_c: (R)-Pantoate:NADP+ 2-oxidoreductase | NADP + Pantoate ⇌ NADPH + H+ + 2-Dehydropantoate | cytosol | 1.1.1.169 | 913848_._7_._peg_._300 or 913848_._7_._peg_._300 | -
rxn00912_c: 5,10-Methylenetetrahydrofolate:3-methyl-2-oxobutanoate hydroxymethyltransferase | H2O + 3-Methyl-2-oxobutanoate + 5-10-Methylenetetrahydrofolate ⇌ Tetrahydrofolate + 2-Dehydropantoate | cytosol | 2.1.2.11 | 913848_._7_._peg_._1352 | -
rxn02186_c: 2,3-Dihydroxy-3-methylbutanoate:NADP+ oxidoreductase (isomerizing) | NADPH + H+ + ALCTT → NADP + 2,3-Dihydroxy-isovalerate | cytosol | 1.1.1.86 | - | -
rxn00898_c: 2,3-Dihydroxy-3-methylbutanoate hydro-lyase | 2,3-Dihydroxy-isovalerate → H2O + 3-Methyl-2-oxobutanoate | cytosol | 4.2.1.9 | 913848_._7_._peg_._1619 or 913848_._7_._peg_._2721 | -